Starch and sucrose metabolism - Rhodopseudomonas palustris DX-1
KEGG pathway rpx00500
Organism: Rhodopseudomonas palustris DX-1 (Prokaryotes > Bacteria > Alphaproteobacteria > Rhodopseudomonas)
The steps and any description are KEGG's general ones. This genome's genes are matched to them by orthology.
Only part of this genome's gene assignments is listed here.
Class: Metabolism > Carbohydrate metabolism

[Trehalose biosynthesis, D-glucose-1P => trehalose (module M00565, complete in this genome)]
(1) D-Glucose 1-phosphate => ADP-glucose. ATP + D-Glucose 1-phosphate <=> Diphosphate + ADP-glucose (R00948, EC 2.7.7.27). Catalysed by glucose-1-phosphate adenylyltransferase: Rpdx1_0218.
(2) ADP-glucose => Amylose. ADP-glucose + Amylose <=> ADP + Amylose (R02421, EC 2.4.1.21). Catalysed by starch synthase: Rpdx1_0219.
(3) Amylose <=> Starch (R02110, EC 2.4.1.18). Catalysed by 1,4-alpha-glucan branching enzyme: Rpdx1_1707.
(4) Starch => Maltodextrin. Starch + n H2O <=> (n+1) Maltodextrin (R11261, EC 3.2.1.68). Catalysed by isoamylase: Rpdx1_1706, Rpdx1_2069.
(5) Maltodextrin <=> 1-alpha-D-[(1->4)-alpha-D-Glucosyl](n-1)-alpha-D-glucopyranoside (R01824, EC 5.4.99.15). Catalysed by (1->4)-alpha-D-glucan 1-alpha-D-glucosylmutase: Rpdx1_1704.
(6) 1-alpha-D-[(1->4)-alpha-D-Glucosyl](n-1)-alpha-D-glucopyranoside => alpha,alpha-Trehalose. 1-alpha-D-[(1->4)-alpha-D-Glucosyl](n-1)-alpha-D-glucopyranoside + H2O <=> alpha,alpha-Trehalose + Maltodextrin (R11256, EC 3.2.1.141). Catalysed by maltooligosyltrehalose trehalohydrolase: Rpdx1_1705.

[Glycogen degradation, glycogen => glucose-6P (module M00855, partly present)]
(1) Starch => D-Glucose 1-phosphate. Starch + Orthophosphate <=> Amylose + D-Glucose 1-phosphate (R02111, EC 2.4.1.1). Catalysed by glycogen phosphorylase: Rpdx1_4903; 4-alpha-glucanotransferase: Rpdx1_1710.
(2) D-Glucose 1-phosphate <=> D-Glucose 6-phosphate (R08639, EC 5.4.2.2). Catalysed by phosphoglucomutase: Rpdx1_4037; phosphomannomutase / phosphoglucomutase: Rpdx1_2063, Rpdx1_4328.

[Further reactions]
D-Glucose 1-phosphate => UDP-glucose. UTP + D-Glucose 1-phosphate <=> Diphosphate + UDP-glucose (R00289, EC 2.7.7.9). Catalysed by UTP--glucose-1-phosphate uridylyltransferase: Rpdx1_1050.
D-Glucose 6-phosphate <=> D-Fructose 6-phosphate (R00771, EC 5.3.1.9). Catalysed by transaldolase / glucose-6-phosphate isomerase: Rpdx1_1717.
UDP-glucose + D-Glucose 6-phosphate => alpha,alpha'-Trehalose 6-phosphate. UDP-glucose + alpha-D-Glucose 6-phosphate <=> UDP + alpha,alpha'-Trehalose 6-phosphate (R02737, EC 2.4.1.15). Catalysed by trehalose 6-phosphate synthase: Rpdx1_4754, Rpdx1_4837.
alpha,alpha'-Trehalose 6-phosphate => alpha,alpha-Trehalose. alpha,alpha'-Trehalose 6-phosphate + H2O <=> alpha,alpha-Trehalose + Orthophosphate (R02778, EC 3.1.3.12). Catalysed by trehalose 6-phosphate phosphatase: Rpdx1_4838.
alpha-Maltose 1-phosphate => Amylose. alpha-Maltose 1-phosphate + Amylose(n) <=> Orthophosphate + Amylose(n+2) (R09994, EC 2.4.99.16). Catalysed by starch synthase (maltosyl-transferring): Rpdx1_1709.
Cellobiose => D-Glucose. Cellobiose + H2O <=> 2 D-Glucose (R00306, EC 3.2.1.21). Catalysed by beta-glucosidase: Rpdx1_3792.
Cellulose => Cellodextrin. Cellulose + H2O <=> Cellulose + Cellodextrin (R11307, EC 3.2.1.4). Catalysed by endoglucanase: Rpdx1_4768.
Cellodextrin => Cellobiose + D-Glucose. Cellodextrin + (n-2) H2O <=> (n-2) D-Glucose + Cellobiose (R02887, EC 3.2.1.21). Catalysed by beta-glucosidase: Rpdx1_3792.
Cellodextrin <=> Cellobiose (R11308, EC 3.2.1.4). Catalysed by endoglucanase: Rpdx1_4768.
Starch <=> Dextrin + Maltose (R02112, EC 3.2.1.1). Catalysed by maltose alpha-D-glucosyltransferase / alpha-amylase: Rpdx1_1708.
Maltose => D-Glucose. Maltose + H2O <=> 2 D-Glucose (R00028, EC 3.2.1.20). Catalysed by alpha-glucosidase: Rpdx1_4937.
Maltose <=> alpha,alpha-Trehalose (R01557, EC 5.4.99.16). Catalysed by maltose alpha-D-glucosyltransferase / alpha-amylase: Rpdx1_1708.
Maltose => D-Glucose + Amylose. Amylose + n D-Glucose <=> n Maltose (R05196, EC 2.4.1.25). Catalysed by 4-alpha-glucanotransferase: Rpdx1_1710.
Maltodextrin => Maltose. Maltodextrin + H2O <=> Maltose (R11262, EC 3.2.1.1). Catalysed by maltose alpha-D-glucosyltransferase / alpha-amylase: Rpdx1_1708.
Sucrose => D-Glucose + D-Fructose. Sucrose + H2O <=> D-Fructose + D-Glucose (R00801, EC 3.2.1.20). Catalysed by alpha-glucosidase: Rpdx1_4937.
beta-D-Glucoside => D-Glucose. beta-D-Glucoside + H2O <=> D-Glucose + ROH (R03527, EC 3.2.1.21). Catalysed by beta-glucosidase: Rpdx1_3792.

[Modules complete in this genome]
Trehalose biosynthesis, D-glucose-1P => trehalose (M00565)
Glycogen biosynthesis, glucose-1P => glycogen/starch (M00854)
